Path2Models BMID000000142263: Chloroalkane and chloroalkene degradation
Organism: Streptococcus pneumoniae (strain ST556)
2 reactions and 2 genes.
The model assigns no subsystems; reactions are grouped by the KEGG pathway of their KEGG reaction, so a group may be only a fragment of its pathway. Arrows are two-way because the pipeline did not curate directions.

1. trans-3-Chloro-2-propene-1-ol:NAD+ oxidoreductase, EC 1.1.1.1
   H(+) + NADH(2-) + trans-3-Chloroallyl aldehyde <=> 3-chloroprop-2-en-1-ol + NAD(+)  (intracellular)
   Genes: MYY_0364 or MYY_1945

2. cis-3-chloro-2-propene-1-ol:NAD+ oxidoreductase, EC 1.1.1.1
   H(+) + NADH(2-) + cis-3-Chloroallyl aldehyde <=> cis-3-chloroprop-2-en-1-ol + NAD(+)  (intracellular)
   Genes: MYY_0364 or MYY_1945

Genes: MYY_0364, MYY_1945